. (ModelSEED/MicrobiomeNotebooks): Methane metabolism
Organism: Ruminococcus gauvreauii DSM 19829
17 reactions and 8 genes.
The model file names no subsystems; reactions are grouped by the subsystem or pathway that their identifiers have in BiGG, VMH, KEGG or MetaCyc, so a group may be only a fragment of its pathway.

reaction | equation | compartment | EC | gene rule | PMID
ATP:D-fructose-6-phosphate 1-phosphotransferase | ATP + D-fructose-6-phosphate → ADP + H+ + D-fructose-1,6-bisphosphate | cytosol | 2.7.1.11 | DBGIOG_05050 or DBGIOG_09705 or DBGIOG_16895 | -
D-fructose-1,6-bisphosphate D-glyceraldehyde-3-phosphate-lyase (glycerone-phosphate-forming) | D-fructose-1,6-bisphosphate ⇌ Glycerone-phosphate + Glyceraldehyde3-phosphate | cytosol | 4.1.2.13 | DBGIOG_02865 or DBGIOG_08345 or DBGIOG_12735 or DBGIOG_15800 | -
carbon monoxide dehydrogenase/acetyl-CoA synthase (CODH/ACS) | CoA + CO + 5-Methyl-H4MPT → Acetyl-CoA + H+ + H4MPT | cytosol | 1.2.7.4, 1.2.99.2, 2.1.1.- | DBGIOG_01500 | -
S-(hydroxymethyl)glutathione synthase | GSH + Formaldehyde ⇌ S-(Hydroxymethyl)glutathione | cytosol | 4.4.1.22 | - | -
(R)-(homo)3citrate dehydratase | (R)-(homo)3citrate → H2O + cis-(homo)3aconitate | cytosol | 4.2.1.114 | - | -
cis-(homo)3aconitate hydrolase | cis-(homo)3aconitate + H2O → (-)threo-iso(homo)3citrate | cytosol | 4.2.1.114 | - | -
(-)-threo-iso(homo)3-citrate:NAD+ oxidoreductase (decarboxylating) | NAD + (-)threo-iso(homo)3citrate → NADH + CO2 + 2-Oxosuberate | cytosol | - | - | -
rxn11855 | 2-Oxosuberate + H+ → CO2 + 7-oxoheptanoic acid | cytosol | - | - | -
sulfopyruvate carboxy-lyase | H+ + 3-Sulfopyruvate → CO2 + Sulfoacetaldehyde | cytosol | 4.1.1.79 | - | -
7-mercaptoheptanoylthreonine synthase | ATP + L-Threonine + 7-mercaptoheptanoic acid → ADP + Phosphate + H+ + 7-mercaptoheptanoylthreonine | cytosol | - | - | -
coenzyme b synthatse | 7-mercaptoheptanoylthreonine + ATP → ADP + HTP | cytosol | 2.7.1.- | - | -
(R)-(homo)2citrate dehydratase | (R)-(homo)2citrate → H2O + cis-(homo)2aconitate | cytosol | 4.2.1.114 | - | -
cis-(homo)2aconitate hydrolase | cis-(homo)2aconitate + H2O → (-)threo-iso(homo)2citrate | cytosol | 4.2.1.114 | - | -
(2S)-lactyl-2-diphospho-5'-guanosine:7,8-didemethyl-8-hydroxy-5-deazariboflavin lactylphosphotransferase | 7,8-didemethyl-8-hydroxy-5-deazariboflavin + lactyl-(2)-diphospho-(5')-guanosine → H+ + GMP + 10-[(2S,3S,4R)-5-{[(1S)-1-carboxylatoethyl phosphonato]oxy}-2,3,4-trihydroxypentyl]-8-hydroxy- 2,4-dioxo-2H,3H,4H,10H-pyrimido[4,5-b]quinolin-3-ide | cytosol | 2.7.8.28 | - | -
L-glutamate:coenzyme F420-0 ligase (GDP-forming) | 10-[(2S,3S,4R)-5-{[(1S)-1-carboxylatoethyl phosphonato]oxy}-2,3,4-trihydroxypentyl]-8-hydroxy- 2,4-dioxo-2H,3H,4H,10H-pyrimido[4,5-b]quinolin-3-ide + L-Glutamate + GTP → Coenzyme F420-1 + Phosphate + GDP + H+ | cytosol | 6.3.2.31 | - | -
L-glutamate:coenzyme F420-1 ligase (GDP-forming) | L-Glutamate + GTP + Coenzyme F420-1 → Phosphate + GDP + H+ + Coenzyme F420 | cytosol | 6.3.2.34 | - | -
L-glutamate:coenzyme gamma-F420-2 (ADP-forming) | Coenzyme F420 + ATP + L-Glutamate → ADP + Phosphate + H+ + 5-O-({[(2S)-1-{[(1S)-1-carboxylato-4-{[(1S)-1-carboxylato-4-{[(1S)-1,3-dicarboxylatopropyl]amino}-4-oxobutyl]amino}-4-oxobutyl]amino}-1-oxopropan-2-yl]oxy}phosphinato)-1-deoxy-1-(8-hydroxy-2,4-dioxo-2H-pyrimido[4,5-b]quinolin-3-id-10(4H)-yl)-D-ribitol | cytosol | 6.3.2.32 | - | -

Genes: DBGIOG_05050, DBGIOG_09705, DBGIOG_16895, DBGIOG_02865, DBGIOG_08345, DBGIOG_12735, DBGIOG_15800, DBGIOG_01500